akk_GCF_018847015.1 (Zhangjyfree/fast-mic-manuscript): dipicolinate biosynthesis
Organism: an organism or community that the file does not name
3 reactions and 3 genes.

1. ATP:L-aspartate 4-phosphotransferase (rxn00337_c0), EC 2.7.2.4
   ATP + L-Aspartate <-> ADP + 4-Phospho-L-aspartate  (cytosol)
   Genes: NZ_CP072018_1_2313

2. L-Aspartate-4-semialdehyde:NADP+ oxidoreductase (phosphorylating) (rxn01643_c0), EC 1.2.1.11
   Phosphate + NADP + L-Aspartate4-semialdehyde <-> H+ + NADPH + 4-Phospho-L-aspartate  (cytosol)
   Genes: NZ_CP072018_1_488

3. L-Aspartate-4-semialdehyde hydro-lyase (adding pyruvate and cyclizing) (rxn01644_c0), EC 4.3.3.7
   Pyruvate + L-Aspartate4-semialdehyde -> H2O + H+ + (2S,4S)-4-Hydroxy-2,3,4,5-tetrahydrodipicolinate  (cytosol)
   Genes: NZ_CP072018_1_1661